Path2Models BMID000000142379: Starch and sucrose metabolism
Organism: Pan paniscus
26 reactions and 42 genes.
The model assigns no subsystems; reactions are grouped by the KEGG pathway of their KEGG reaction, so a group may be only a fragment of its pathway. Arrows are two-way because the pipeline did not curate directions.

1. alpha-D-Glucose 6-phosphate ketol-isomerase, EC 5.3.1.9
   beta-D-fructofuranose 6-phosphate(2-) <=> alpha-D-glucose 6-phosphate(2-)  (intracellular)
   Genes: GPI
   KEGG R02740

2. alpha-D-Glucose 1-phosphate 1,6-phosphomutase, EC 5.4.2.10, 5.4.2.2, 5.4.2.5, 5.4.2.6, 5.4.2.8
   alpha-D-glucose 6-phosphate(2-) <=> alpha-D-glucose 1-phosphate(2-)  (intracellular)
   Genes: PGM1 or PGM2
   KEGG R00959

3. UTP:alpha-D-glucose-1-phosphate uridylyltransferase, EC 2.7.7.9
   H(+) + diphosphate(3-) + UDP-D-glucose(2-) <=> H(+) + UTP (3-) + alpha-D-glucose 1-phosphate(2-)  (intracellular)
   Genes: UGP2
   KEGG R00289

4. UDP-glucose glucophosphohydrolase, EC 3.6.1.45, 3.6.1.8, 3.6.1.9
   H2O + UDP-D-glucose(2-) <=> 2 H(+) + UMP(2-) + alpha-D-glucose 1-phosphate(2-)  (intracellular)
   Genes: ENPP3 or ENPP1
   KEGG R00287

5. 3-phospho-D-glyceroyl-phosphate:alpha-D-glucose-1-phosphate 6-phosphotransferase, EC 2.7.1.106
   H(+) + 3-phospho-D-glycerate + alpha-D-glucose 1,6-bisphosphate(4-) <=> 3-phosphonato-D-glyceroyl phosphate(4-) + alpha-D-glucose 1-phosphate(2-)  (intracellular)
   Genes: PGM2L1
   KEGG R01660

6. 1,4-alpha-D-Glucan:orthophosphate alpha-D-glucosyltransferase, EC 2.4.1.1
   linear maltodextrin + alpha-D-glucose 1-phosphate(2-) <=> starch + phosphate  (intracellular)
   Genes: PYGL or PYGB or PYGM
   KEGG R02111, R06185

7. Dextrin 6-alpha-D-glucanohydrolase, EC 3.2.1.33
   linear maltodextrin + alpha-D-glucose <=> starch + H2O  (intracellular)
   Genes: AGL
   KEGG R02109, R06158

8. 1,4-alpha-D-Glucan:1,4-alpha-D-glucan 6-alpha-D-(1,4-alpha-D-glucano)-transferase, EC 2.4.1.18
   linear maltodextrin <=> starch  (intracellular)
   Genes: GBE1
   KEGG R02110, R06186

9. 1,4-alpha-D-Glucan glucanohydrolase, EC 3.2.1.1
   starch <=> starch + H2O  (intracellular)
   Genes: LOC100980682 or LOC100983088 or LOC100983778
   KEGG R02108, R06209

10. 1,4-alpha-D-Glucan glucohydrolase, EC 3.2.1.10, 3.2.1.3
   starch + H2O <=> starch + alpha-D-glucose  (intracellular)
   Genes: MGAM2 or MGAM or SI
   KEGG R01790, R01791

11. ATP:alpha-D-glucose 6-phosphotransferase, EC 2.7.1.1, 2.7.1.2
   H(+) + alpha-D-glucose 6-phosphate(2-) + ADP <=> ATP + alpha-D-glucose  (intracellular)
   Genes: GCK or HKDC1 or HK1 or HK2 or HK3 or G6PC1 or G6PC2 or ADPGK
   KEGG R01786

12. alpha-D-Glucose 6-phosphate phosphohydrolase, EC 3.1.3.9
   H2O + alpha-D-glucose 6-phosphate(2-) <=> phosphate + alpha-D-glucose  (intracellular)
   Genes: G6PC1 or G6PC2 or HKDC1 or HK1 or GCK or HK2 or ADPGK or HK3
   KEGG R01788

13. sucrose alpha-glucohydrolase, EC 3.2.1.20, 3.2.1.21, 3.2.1.22, 3.2.1.26, 3.2.1.48
   sucrose + H2O <=> beta-D-fructofuranose + alpha-D-glucose  (intracellular)
   Genes: MGAM2 or GAA or LOC100984344 or MGAM or SI or GCK
   KEGG R00802, R06088

14. D-Glucoside glucohydrolase, EC 3.2.1.21
   H2O + D-glucoside <=> a primary alcohol + alpha-D-glucose  (intracellular)
   Genes: LOC100989541
   KEGG R03527

15. beta-D-glucuronoside glucuronosohydrolase, EC 3.2.1.31
   acceptor beta-D-glucuronoside + H2O <=> D-glucopyranuronate + a primary alcohol  (intracellular)
   Genes: KL or GUSB
   KEGG R01478

16. UDPglucuronate beta-D-glucuronosyltransferase (acceptor-unspecific), EC 2.4.1.17
   acceptor beta-D-glucuronoside + UDP <=> a primary alcohol + UDP-alpha-D-glucuronate(3-)  (intracellular)
   Genes: LOC100973813 or UGT2B4 or LOC100976704 or LOC100977378 or LOC100978938 or LOC100984166
   KEGG R01383

17. UDP-glucose:NAD+ 6-oxidoreductase, EC 1.1.1.22
   H2O + UDP-D-glucose(2-) + 2 NAD(+) <=> 3 H(+) + 2 NADH(2-) + UDP-alpha-D-glucuronate(3-)  (intracellular)
   Genes: UGDH
   KEGG R00286

18. UDP-D-glucuronate carboxy-lyase (UDP-D-xylose-forming), EC 4.1.1.35
   H(+) + UDP-alpha-D-glucuronate(3-) <=> CO(2) + UDP-alpha-D-xylose  (intracellular)
   Genes: UXS1
   KEGG R01384

19. maltose glucohydrolase, EC 3.2.1.20
   maltose + H2O <=> 2 alpha-D-glucose  (intracellular)
   Genes: MGAM2 or GAA or LOC100984344 or MGAM or AGL
   KEGG R00028, R06084

20. Isomaltose 6-alpha-D-glucanohydrolase, EC 3.2.1.10, 3.2.1.21
   H2O + isomaltose <=> D-glucopyranose + alpha-D-glucose  (intracellular)
   Genes: SI
   KEGG R01718

21. alpha,alpha-trehalose glucohydrolase, EC 3.2.1.28
   alpha,alpha-trehalose + H2O <=> 2 D-glucopyranose  (intracellular)
   Genes: TREH
   KEGG R00010, R06103

22. 1,4-alpha-D-Glucan:1,4-alpha-D-glucan 4-alpha-D-glycosyltransferase, EC 2.4.1.25
   maltose <=> D-glucopyranose + linear maltodextrin  (intracellular)
   Genes: AGL or MGAM2 or GAA or LOC100984344 or MGAM
   KEGG R05196, R06069

23. UDP-glucose:glycogen 4-alpha-D-glucosyltransferase, EC 2.4.1.11
   UDP + linear maltodextrin <=> UDP-D-glucose(2-) + linear maltodextrin  (intracellular)
   Genes: GYS2 or GYS1
   KEGG R00292, R06051

24. ATP:D-fructose 6-phosphotransferase, EC 2.7.1.1, 2.7.1.4
   H(+) + ADP + beta-D-fructofuranose 6-phosphate(2-) <=> beta-D-fructofuranose + ATP  (intracellular)
   Genes: HKDC1 or HK1 or HK2 or HK3
   KEGG R00760, R00867

25. cellobiose glucohydrolase, EC 3.2.1.21
   H2O + cellobiose <=> 2 beta-D-glucose  (intracellular)
   Genes: LOC100989541
   KEGG R00026

26. 1,4-beta-D-Glucan glucohydrolase, EC 3.2.1.21
   H2O + Cellulose <=> beta-D-glucose + Cellulose  (intracellular)
   Genes: LOC100989541
   KEGG R02887, R06077